# Nucleotide excision repair - Clostridium botulinum BKT015925
KEGG pathway cbn03420
Organism: Clostridium botulinum BKT015925 (Prokaryotes > Bacteria > Clostridia > Clostridium)
Projected from a reference pathway through KEGG orthologs, so not all of it need apply to this organism.
Class: Genetic Information Processing > Replication and repair

Nucleotide excision repair (NER) is a mechanism to recognize and repair bulky DNA damage caused by compounds, environmental carcinogens, and exposure to UV-light. In humans hereditary defects in the NER pathway are linked to at least three diseases: xeroderma pigmentosum (XP), Cockayne syndrome (CS), and trichothiodystrophy (TTD). The repair of damaged DNA involves at least 30 polypeptides within two different sub-pathways of NER known as transcription-coupled repair (TCR-NER) and global genome repair (GGR-NER). TCR refers to the expedited repair of lesions located in the actively transcribed strand of genes by RNA polymerase II (RNAP II). In GGR-NER the first step of damage recognition involves XPC-hHR23B complex together with XPE complex (in prokaryotes, uvrAB complex). The following steps of GGR-NER and TCR-NER are similar.

## Genes
  CbC4_0150: transcription-repair coupling factor [K03723; EC 5.6.2.4]
  uvrA (CbC4_0426): exconuclease ABC, [K03701]
  uvrB (CbC4_0425): exconuclease ABC, [K03702]
  uvrC (CbC4_0431): exonuclease ABC, [K03703]
